One subsystem of AGORA 1.03 Eubacterium hallii DSM 3353, a genome-scale metabolic model of Eubacterium hallii DSM 3353: 12 reactions and 10 genes.

1. 3,4-Dihydroxy-2-butanone-4-phosphate synthase, EC 4.1.99.12
   D-ribulose 5-phosphate(2-) => 3,4-dihydroxy-2-butanone 4-phosphate + Formate + H+  (cytosol)
   Genes: 411469.3.peg.2174

2. riboflavin synthase, EC 2.5.1.78, 2.5.1.9
   4-(1-D-Ribitylamino)-5-aminouracil + 3,4-dihydroxy-2-butanone 4-phosphate => 6,7-Dimethyl-8-(1-D-ribityl)lumazine + 2 H2O + phosphate  (cytosol)
   Genes: 411469.3.peg.2175

3. riboflavin synthase, EC 2.5.1.9
   2 6,7-Dimethyl-8-(1-D-ribityl)lumazine => 4-(1-D-Ribitylamino)-5-aminouracil + Riboflavin  (cytosol)
   Genes: 411469.3.peg.2173

4. Riboflavin Kinase, EC 2.7.1.26
   ATP + Riboflavin => ADP + FMN + H+  (cytosol)
   Genes: 411469.3.peg.1153

5. FMN Adenylyltransferase, EC 2.7.7.2
   ATP + FMN + H+ => FAD + Diphosphate  (cytosol)
   Genes: 411469.3.peg.1153

6. GTP cyclohydrolase II
   GTP + 3 H2O => 2,5-Diamino-6-hydroxy-4-(5-phosphoribosylamino)-pyrimidine + Formate + 2 H+ + Diphosphate  (cytosol)
   Genes: 411469.3.peg.2174

7. diaminohydroxyphosphoribosylaminopyrimidine deaminase
   2,5-Diamino-6-hydroxy-4-(5-phosphoribosylamino)-pyrimidine + H2O + H+ => 5-Amino-6-(5-phosphoribosylamino)uracil + Ammonium  (cytosol)
   Genes: 411469.3.peg.2172

8. 5-amino-6-(5-phosphoribosylamino)uracil reductase, EC 1.1.1.193
   5-Amino-6-(5-phosphoribosylamino)uracil + H+ + NADPH => 5-Amino-6-(5-phosphoribitylamino)uracil + NADP+  (cytosol)
   Genes: 411469.3.peg.2172

9. pyrimidine phosphatase, EC 3.1.3.-, 3.1.3.104
   5-Amino-6-(5-phosphoribitylamino)uracil + H2O => 4-(1-D-Ribitylamino)-5-aminouracil + phosphate  (cytosol)

10. GTP cyclohydrolase II (25drapp), EC 3.5.4.25
   GTP + 3 H2O => 2,5-Diamino-6-(ribosylamino)-4-(3H)-pyrimidinone 5-phosphate + Formate + 2 H+ + Diphosphate  (cytosol)
   Genes: 411469.3.peg.2174

11. diaminohydroxyphosphoribosylaminopryrimidine deaminase (25drapp), EC 3.5.4.26
   2,5-Diamino-6-(ribosylamino)-4-(3H)-pyrimidinone 5-phosphate + H2O + H+ => 5-Amino-6-(5-phosphoribosylamino)uracil + Ammonium  (cytosol)
   Genes: 411469.3.peg.2172

12. GTP diphosphokinase, EC 2.7.6.5
   ATP + GTP => AMP + Guanosine 3-diphosphate 5-triphosphate + H+  (cytosol)
   Genes: 411469.3.peg.1177 or 411469.3.peg.1200 or (411469.3.peg.1449 and 411469.3.peg.2073 and 411469.3.peg.327)

Subsystem: Vitamin B2 metabolism